A KEGG organism pathway
Organism: Pseudoalteromonas sp. CF6-2 (Prokaryotes > Bacteria > other Gammaproteobacteria > Pseudoalteromonas)
Genes are placed on KEGG's reference pathway by orthology. The organism may not use every step.
Only part of this genome's gene assignments is listed here.

[Reactions]
- L-Methionine => S-Adenosyl-L-methionine. Orthophosphate + Diphosphate + S-Adenosyl-L-methionine <=> ATP + L-Methionine + H2O (R00177, EC 2.5.1.6). Catalysed by S-adenosylmethionine synthetase: metK (L3Q70_13180).
- cis-beta-D-Glucosyl-2-hydroxycinnamate => cis-2-Hydroxycinnamate. cis-beta-D-Glucosyl-2-hydroxycinnamate + H2O <=> cis-2-Hydroxycinnamate + D-Glucose (R04998, EC 3.2.1.21). Catalysed by beta-glucosidase: L3Q70_03470, L3Q70_04755.
- 3-Dehydroshikimate => 3,5-Dehydroshikimate. 3-Dehydroshikimate + NADP+ <=> 3,5-Dehydroshikimate + NADPH + H+ (R12885, EC 1.1.1.25). Catalysed by shikimate dehydrogenase: aroE (L3Q70_00160).

Name of this pathway: Biosynthesis of various plant secondary metabolites - Pseudoalteromonas sp. CF6-2
KEGG pathway pscf00999
Class: Metabolism > Biosynthesis of other secondary metabolites
